Biotin metabolism in Bacillus anthracis str. Sterne
Subsystem of Path2Models BMID000000140250, a genome-scale metabolic model of Bacillus anthracis str. Sterne. It holds 18 reactions and 20 genes.
The model assigns no subsystems; reactions are grouped by the KEGG pathway of their KEGG reaction, so a group may be only a fragment of its pathway. Arrows are two-way because the pipeline did not curate directions.

1. Biotinyl-5'-AMP:apo-[carboxylase] ligase (AMP-forming) (MNXR48741_i), EC 6.3.4.10, 6.3.4.11, 6.3.4.15, 6.3.4.9
   H(+) + AMP + Holo-[carboxylase] ⇌ biotinyl-5'-AMP + Apo-[carboxylase]  (intracellular)
   Genes: BAS1447

2. biotin:CoA ligase (AMP-forming) (MNXR934_i), EC 6.2.1.11, 6.3.4.10, 6.3.4.11, 6.3.4.15, 6.3.4.9
   H(+) + ATP + biotin ⇌ diphosphate(3-) + biotinyl-5'-AMP  (intracellular)
   Genes: BAS1447

3. 7,8-Diaminononanoate:carbon-dioxide cyclo-ligase (MNXR1455_i), EC 6.3.3.3
   3 H(+) + dethiobiotin(1-) + ADP + phosphate ⇌ 7,8-diaminononanoate cation + CO(2) + ATP  (intracellular)
   Genes: BAS4027

4. 6-Carboxyhexanoyl-CoA:L-alanine C-carboxyhexanoyltransferase (decarboxylating) (MNXR733_i), EC 2.3.1.47
   H(+) + L-alanine zwitterion + pimeloyl-CoA(5-) ⇌ 8-amino-7-oxononanoic acid zwitterion + CoA + CO(2)  (intracellular)
   Genes: BAS4026

5. S-Adenosyl-L-methionine:8-amino-7-oxononanoate aminotransferase (MNXR700_i), EC 2.6.1.62
   8-amino-7-oxononanoic acid zwitterion + S-adenosyl-L-methionine ⇌ 7,8-diaminononanoate cation + S-adenosyl-4-methylthio-2-oxobutanoate  (intracellular)
   Genes: BAS4028

6. RXN-11484.c (MNXR61376_i), EC 2.3.1.47
   8-amino-7-oxononanoic acid zwitterion + CO(2) + holo-[acyl-carrier protein] ⇌ Pimelyl-[acyl-carrier protein] + L-alanine zwitterion  (intracellular)
   Genes: BAS4026

7. pimelyl-[acyl-carrier protein] methyl ester hydrolase (MNXR9407_i), EC 3.1.1.85
   Pimelyl-[acyl-carrier protein] + methanol ⇌ Pimelyl-[acyl-carrier protein] methyl ester + H2O  (intracellular)
   Genes: BAS4025

8. pimelyl-[acyl-carrier protein]-methyl-ester:NADP+ oxidoreductase (MNXR61374_i), EC 1.3.1.10
   H(+) + NADPH + Enoylpimeloyl-[acp] methyl ester ⇌ Pimelyl-[acyl-carrier protein] methyl ester + NADP(+)  (intracellular)
   Genes: BAS1139

9. 3-hydroxyglutaryl-[acp]-methyl-ester:NADP+ oxidoreductase (MNXR61368_i), EC 1.1.1.100
   H(+) + NADPH + 3-Ketoglutaryl-[acp] methyl ester ⇌ NADP(+) + 3-Hydroxyglutaryl-[acp] methyl ester  (intracellular)
   Genes: BAS0174 or BAS1819 or BAS3138 or BAS3188 or BAS3349 or BAS3635 or BAS3702 or BAS4522

10. 3-hydroxyglutaryl-[acp]-methyl-ester hydro-lyase (MNXR61369_i), EC 4.2.1.59
   H2O + Enoylglutaryl-[acp] methyl ester ⇌ 3-Hydroxyglutaryl-[acp] methyl ester  (intracellular)
   Genes: BAS2701 or BAS5116

11. glutaryl-[acp]-methyl-ester:NADP+ oxidoreductase (MNXR61370_i), EC 1.3.1.10
   H(+) + NADPH + Enoylglutaryl-[acp] methyl ester ⇌ NADP(+) + Glutaryl-[acp] methyl ester  (intracellular)
   Genes: BAS1139

12. glutaryl-[acp]-methyl-ester:malonyl-[acyl-carrier protein] C-acyltransferase (decarboxylating) (MNXR61371_i), EC 2.3.1.179, 2.3.1.41
   CO(2) + holo-[acyl-carrier protein] + 3-Ketopimeloyl-[acp] methyl ester ⇌ carboxyacetyl-[acyl-carrier protein] + Glutaryl-[acp] methyl ester  (intracellular)
   Genes: BAS1096

13. S-adenosyl-L-methionine:malonyl-CoA O-methyltransferase (MNXR61181_i), EC 2.1.1.197
   H(+) + S-adenosyl-L-homocysteine + Malonyl-[acp] methyl ester ⇌ S-adenosyl-L-methionine + carboxyacetyl-[acyl-carrier protein]  (intracellular)
   Genes: BAS4024

14. dethiobiotin:sulfur sulfurtransferase (MNXR59220_i), EC 2.8.1.6
   2 H(+) + dethiobiotin(1-) + 2 S-adenosyl-L-methionine + 2 e(-) + a sulfur acceptor ⇌ biotin + 2 5'-deoxyadenosine + 2 L-methionine zwitterion  (intracellular)
   Genes: BAS4023

15. malonyl-[acyl-carrier protein]-methyl-ester:malonyl-[acyl-carrier protein] C-acyltransferase (MNXR61367_i), EC 2.3.1.179, 2.3.1.41
   CO(2) + holo-[acyl-carrier protein] + 3-Ketoglutaryl-[acp] methyl ester ⇌ carboxyacetyl-[acyl-carrier protein] + Malonyl-[acp] methyl ester  (intracellular)
   Genes: BAS1096

16. 3-hydroxypimeloyl-[acp]-methyl-ester:NADP+ oxidoreductase (MNXR61372_i), EC 1.1.1.100
   H(+) + NADPH + 3-Ketopimeloyl-[acp] methyl ester ⇌ NADP(+) + 3-Hydroxypimeloyl-[acp] methyl ester  (intracellular)
   Genes: BAS0174 or BAS1819 or BAS3138 or BAS3188 or BAS3349 or BAS3635 or BAS3702 or BAS4522

17. 3-hydroxypimeloyl-[acp]-methyl-ester hydro-lyase (MNXR61373_i), EC 4.2.1.59
   H2O + Enoylpimeloyl-[acp] methyl ester ⇌ 3-Hydroxypimeloyl-[acp] methyl ester  (intracellular)
   Genes: BAS2701 or BAS5116

18. R04869 (MNXR59728_i), EC 3.4.-.-
   2 H2O + Holo-[carboxylase] ⇌ Biocytin + 2 a peptide  (intracellular)
   Genes: BAS4102